Glycerophospholipid metabolism in an organism or community that the file does not name (part 1 of 2)
Subsystem of Psychrobacter_sp_S23_bc19_testmultiplegenomes (TheMEMOLab/SalmonMicrobialGenomeAtlas_SMGA), a genome-scale metabolic model of an organism or community that the file does not name. It holds 152 reactions and 26 genes.

reaction | equation | compartment | EC | gene rule | PMID
DAGK120: diacylglycerol kinase (n-C12:0) | 1,2-Diacyl-sn-glycerol (didodecanoyl, n-C12:0) + ATP => ADP + H+ + 1,2-didodecanoyl-sn-glycerol 3-phosphate | cytosol | - | Psychrobacter_sp._S23_bc19__testmultiplegenomes.RAST.CDS.2038 or Psychrobacter_sp._S23_bc19__testmultiplegenomes.RAST.CDS.73 or Psychrobacter_sp._S23_bc19__testmultiplegenomes.RAST.CDS.1290 | -
DASYN120: CDP-diacylglycerol synthetase (n-C12:0) | CTP + H+ + 1,2-didodecanoyl-sn-glycerol 3-phosphate => CDP-1,2-didodecanoylglycerol + Diphosphate | cytosol | 2.7.7.41 | Psychrobacter_sp._S23_bc19__testmultiplegenomes.RAST.CDS.2100 or Psychrobacter_sp._S23_bc19__testmultiplegenomes.RAST.CDS.625 | -
PGSA120: Phosphatidylglycerol synthase (n-C12:0) | CDP-1,2-didodecanoylglycerol + Glycerol 3-phosphate => CMP + H+ + Phosphatidylglycerophosphate (didodecanoyl, n-C12:0) | cytosol | 2.7.8.5 | Psychrobacter_sp._S23_bc19__testmultiplegenomes.RAST.CDS.2584 | -
PGPP120: phosphatidylglycerol phosphate phosphatase (n-C14:0) | H2O + Phosphatidylglycerophosphate (didodecanoyl, n-C12:0) => Phosphatidylglycerol (didodecanoyl, n-C12:0) + phosphate | cytosol | 3.1.3.27 | Psychrobacter_sp._S23_bc19__testmultiplegenomes.RAST.CDS.2994 | -
PSSA120: Phosphatidylserine syntase (n-C12:0) | CDP-1,2-didodecanoylglycerol + L-serine => CMP + H+ + phosphatidylserine (didodecanoyl, n-C12:0) | cytosol | 2.7.8.8 | Psychrobacter_sp._S23_bc19__testmultiplegenomes.RAST.CDS.2159 | -
PSD120: Phosphatidylserine decarboxylase (n-C12:0) | H+ + phosphatidylserine (didodecanoyl, n-C12:0) => CO2 + phosphatidylethanolamine (didodecanoyl, n-C12:0) | cytosol | 4.1.1.65 | Psychrobacter_sp._S23_bc19__testmultiplegenomes.RAST.CDS.82 | -
DAGK140: diacylglycerol kinase (n-C14:0) | 1,2-Diacyl-sn-glycerol (ditetradecanoyl, n-C14:0) + ATP => ADP + H+ + 1,2-ditetradecanoyl-sn-glycerol 3-phosphate | cytosol | - | Psychrobacter_sp._S23_bc19__testmultiplegenomes.RAST.CDS.1290 or Psychrobacter_sp._S23_bc19__testmultiplegenomes.RAST.CDS.73 or Psychrobacter_sp._S23_bc19__testmultiplegenomes.RAST.CDS.2038 | -
DASYN140: CDP-diacylglycerol synthetase (n-C14:0) | CTP + H+ + 1,2-ditetradecanoyl-sn-glycerol 3-phosphate => CDP-1,2-ditetradecanoylglycerol + Diphosphate | cytosol | 2.7.7.41 | Psychrobacter_sp._S23_bc19__testmultiplegenomes.RAST.CDS.2100 or Psychrobacter_sp._S23_bc19__testmultiplegenomes.RAST.CDS.625 | -
PGSA140: Phosphatidylglycerol synthase (n-C14:0) | CDP-1,2-ditetradecanoylglycerol + Glycerol 3-phosphate => CMP + H+ + Phosphatidylglycerophosphate (ditetradecanoyl, n-C14:0) | cytosol | - | Psychrobacter_sp._S23_bc19__testmultiplegenomes.RAST.CDS.2584 | -
PGPP140: phosphatidylglycerol phosphate phosphatase (n-C14:0) | H2O + Phosphatidylglycerophosphate (ditetradecanoyl, n-C14:0) => Phosphatidylglycerol (ditetradecanoyl, n-C14:0) + phosphate | cytosol | - | Psychrobacter_sp._S23_bc19__testmultiplegenomes.RAST.CDS.2994 | -
PSSA140: Phosphatidylserine syntase (n-C14:0) | CDP-1,2-ditetradecanoylglycerol + L-serine => CMP + H+ + phosphatidylserine (ditetradecanoyl, n-C14:0) | cytosol | - | Psychrobacter_sp._S23_bc19__testmultiplegenomes.RAST.CDS.2159 | -
PSD140: Phosphatidylserine decarboxylase (n-C14:0) | H+ + phosphatidylserine (ditetradecanoyl, n-C14:0) => CO2 + phosphatidylethanolamine (ditetradecanoyl, n-C14:0) | cytosol | - | Psychrobacter_sp._S23_bc19__testmultiplegenomes.RAST.CDS.82 | -
DAGK141: diacylglycerol kinase (n-C14:1) | 1,2-Diacyl-sn-glycerol (ditetradec-7-enoyl, n-C14:1) + ATP => ADP + H+ + 1,2-ditetradec-7-enoyl-sn-glycerol 3-phosphate | cytosol | - | Psychrobacter_sp._S23_bc19__testmultiplegenomes.RAST.CDS.2038 or Psychrobacter_sp._S23_bc19__testmultiplegenomes.RAST.CDS.1290 or Psychrobacter_sp._S23_bc19__testmultiplegenomes.RAST.CDS.73 | -
DASYN141: CDP-diacylglycerol synthetase (n-C14:1) | CTP + H+ + 1,2-ditetradec-7-enoyl-sn-glycerol 3-phosphate => CDP-1,2-ditetradec-7-enoylglycerol + Diphosphate | cytosol | 2.7.7.41 | Psychrobacter_sp._S23_bc19__testmultiplegenomes.RAST.CDS.625 or Psychrobacter_sp._S23_bc19__testmultiplegenomes.RAST.CDS.2100 | -
PGSA141: Phosphatidylglycerol synthase (n-C14:1) | CDP-1,2-ditetradec-7-enoylglycerol + Glycerol 3-phosphate => CMP + H+ + Phosphatidylglycerophosphate (ditetradec-7-enoyl, n-C14:1) | cytosol | - | Psychrobacter_sp._S23_bc19__testmultiplegenomes.RAST.CDS.2584 | -
PGPP141: phosphatidylglycerol phosphate phosphatase (n-C14:1) | H2O + Phosphatidylglycerophosphate (ditetradec-7-enoyl, n-C14:1) => Phosphatidylglycerol (ditetradec-7-enoyl, n-C14:1) + phosphate | cytosol | - | Psychrobacter_sp._S23_bc19__testmultiplegenomes.RAST.CDS.2994 | -
PSSA141: Phosphatidylserine syntase (n-C14:1) | CDP-1,2-ditetradec-7-enoylglycerol + L-serine => CMP + H+ + phosphatidylserine (ditetradec-7-enoyl, n-C14:1) | cytosol | - | Psychrobacter_sp._S23_bc19__testmultiplegenomes.RAST.CDS.2159 | -
PSD141: Phosphatidylserine decarboxylase (n-C14:1) | H+ + phosphatidylserine (ditetradec-7-enoyl, n-C14:1) => CO2 + phosphatidylethanolamine (ditetradec-7-enoyl, n-C14:1) | cytosol | - | Psychrobacter_sp._S23_bc19__testmultiplegenomes.RAST.CDS.82 | -
DAGK160: diacylglycerol kinase (n-C16:0) | 1,2-Diacyl-sn-glycerol (dihexadecanoyl, n-C16:0) + ATP => ADP + H+ + 1,2-dihexadecanoyl-sn-glycerol 3-phosphate | cytosol | 2.7.1.107 | Psychrobacter_sp._S23_bc19__testmultiplegenomes.RAST.CDS.73 or Psychrobacter_sp._S23_bc19__testmultiplegenomes.RAST.CDS.1290 or Psychrobacter_sp._S23_bc19__testmultiplegenomes.RAST.CDS.2038 | -
DASYN160: CDP-diacylglycerol synthetase (n-C16:0) | CTP + H+ + 1,2-dihexadecanoyl-sn-glycerol 3-phosphate => CDP-1,2-dihexadecanoylglycerol + Diphosphate | cytosol | 2.7.7.41 | Psychrobacter_sp._S23_bc19__testmultiplegenomes.RAST.CDS.625 or Psychrobacter_sp._S23_bc19__testmultiplegenomes.RAST.CDS.2100 | -
PGSA160: Phosphatidylglycerol synthase (n-C16:0) | CDP-1,2-dihexadecanoylglycerol + Glycerol 3-phosphate => CMP + H+ + Phosphatidylglycerophosphate (dihexadecanoyl, n-C16:0) | cytosol | 2.7.8.5 | Psychrobacter_sp._S23_bc19__testmultiplegenomes.RAST.CDS.2584 | -
PGPP160: phosphatidylglycerol phosphate phosphatase (n-C16:0) | H2O + Phosphatidylglycerophosphate (dihexadecanoyl, n-C16:0) => Phosphatidylglycerol (dihexadecanoyl, n-C16:0) + phosphate | cytosol | 3.1.3.27 | Psychrobacter_sp._S23_bc19__testmultiplegenomes.RAST.CDS.2994 | -
PSSA160: Phosphatidylserine syntase (n-C16:0) | CDP-1,2-dihexadecanoylglycerol + L-serine => CMP + H+ + phosphatidylserine (dihexadecanoyl, n-C16:0) | cytosol | 2.7.8.8 | Psychrobacter_sp._S23_bc19__testmultiplegenomes.RAST.CDS.2159 | -
PSD160: Phosphatidylserine decarboxylase (n-C16:0) | H+ + phosphatidylserine (dihexadecanoyl, n-C16:0) => CO2 + phosphatidylethanolamine (dihexadecanoyl, n-C16:0) | cytosol | 4.1.1.65 | Psychrobacter_sp._S23_bc19__testmultiplegenomes.RAST.CDS.82 | -
DAGK161: diacylglycerol kinase (n-C16:1) | 1,2-Diacyl-sn-glycerol (dihexadec-9-enoyl, n-C16:1) + ATP => ADP + H+ + 1,2-dihexadec-9-enoyl-sn-glycerol 3-phosphate | cytosol | - | Psychrobacter_sp._S23_bc19__testmultiplegenomes.RAST.CDS.2038 or Psychrobacter_sp._S23_bc19__testmultiplegenomes.RAST.CDS.1290 or Psychrobacter_sp._S23_bc19__testmultiplegenomes.RAST.CDS.73 | -
DASYN161: CDP-diacylglycerol synthetase (n-C16:1) | CTP + H+ + 1,2-dihexadec-9-enoyl-sn-glycerol 3-phosphate => CDP-1,2-dihexadec-9-enoylglycerol + Diphosphate | cytosol | 2.7.7.41 | Psychrobacter_sp._S23_bc19__testmultiplegenomes.RAST.CDS.2100 or Psychrobacter_sp._S23_bc19__testmultiplegenomes.RAST.CDS.625 | -
PGSA161: Phosphatidylglycerol synthase (n-C16:1) | CDP-1,2-dihexadec-9-enoylglycerol + Glycerol 3-phosphate => CMP + H+ + Phosphatidylglycerophosphate (dihexadec-9-enoyl, n-C16:1) | cytosol | 2.7.8.5 | Psychrobacter_sp._S23_bc19__testmultiplegenomes.RAST.CDS.2584 | -
PGPP161: phosphatidylglycerol phosphate phosphatase (n-C16:1) | H2O + Phosphatidylglycerophosphate (dihexadec-9-enoyl, n-C16:1) => Phosphatidylglycerol (dihexadec-9-enoyl, n-C16:1) + phosphate | cytosol | 3.1.3.27 | Psychrobacter_sp._S23_bc19__testmultiplegenomes.RAST.CDS.2994 | -
PSSA161: Phosphatidylserine syntase (n-C16:1) | CDP-1,2-dihexadec-9-enoylglycerol + L-serine => CMP + H+ + phosphatidylserine (dihexadec-9-enoyl, n-C16:1) | cytosol | 2.7.8.8 | Psychrobacter_sp._S23_bc19__testmultiplegenomes.RAST.CDS.2159 | -
PSD161: Phosphatidylserine decarboxylase (n-C16:1) | H+ + phosphatidylserine (dihexadec-9-enoyl, n-C16:1) => CO2 + phosphatidylethanolamine (dihexadec-9enoyl, n-C16:1) | cytosol | 4.1.1.65 | Psychrobacter_sp._S23_bc19__testmultiplegenomes.RAST.CDS.82 | -
DAGK180: diacylglycerol kinase (n-C18:0) | 1,2-Diacyl-sn-glycerol (dioctadecanoyl, n-C18:0) + ATP => ADP + H+ + 1,2-dioctadecanoyl-sn-glycerol 3-phosphate | cytosol | - | Psychrobacter_sp._S23_bc19__testmultiplegenomes.RAST.CDS.73 or Psychrobacter_sp._S23_bc19__testmultiplegenomes.RAST.CDS.1290 or Psychrobacter_sp._S23_bc19__testmultiplegenomes.RAST.CDS.2038 | -
DASYN180: CDP-diacylglycerol synthetase (n-C18:0) | CTP + H+ + 1,2-dioctadecanoyl-sn-glycerol 3-phosphate => CDP-1,2-dioctadecanoylglycerol + Diphosphate | cytosol | 2.7.7.41 | Psychrobacter_sp._S23_bc19__testmultiplegenomes.RAST.CDS.625 or Psychrobacter_sp._S23_bc19__testmultiplegenomes.RAST.CDS.2100 | -
PGSA180: Phosphatidylglycerol synthase (n-C18:0) | CDP-1,2-dioctadecanoylglycerol + Glycerol 3-phosphate => CMP + H+ + Phosphatidylglycerophosphate (dioctadecanoyl, n-C18:0) | cytosol | 2.7.8.5 | Psychrobacter_sp._S23_bc19__testmultiplegenomes.RAST.CDS.2584 | -
PGPP180: phosphatidylglycerol phosphate phosphatase (n-C18:0) | H2O + Phosphatidylglycerophosphate (dioctadecanoyl, n-C18:0) => Phosphatidylglycerol (dioctadecanoyl, n-C18:0) + phosphate | cytosol | 3.1.3.27 | Psychrobacter_sp._S23_bc19__testmultiplegenomes.RAST.CDS.2994 | -
CLPNS180: stearoyl-cardiolipin synthase | 2 Phosphatidylglycerol (dioctadecanoyl, n-C18:0) <=> cardiolipin (tetraoctadecanoyl, n-C18:0) + Glycerol | cytosol | - | - | -
GLYK: Glycerol Kinase | ATP + Glycerol => ADP + Glycerol 3-phosphate + H+ | cytosol | 2.7.1.30 | Psychrobacter_sp._S23_bc19__testmultiplegenomes.RAST.CDS.2867 or Psychrobacter_sp._S23_bc19__testmultiplegenomes.RAST.CDS.918 | -
G3PAT120: glycerol-3-phosphate acyltransferase (C12:0) | Dodecanoyl-ACP (n-C12:0ACP) + Glycerol 3-phosphate => 1-acyl-sn-glycerol 3-phosphate(2-) + acyl carrier protein | cytosol | 2.3.1.15 | Psychrobacter_sp._S23_bc19__testmultiplegenomes.RAST.CDS.2667 or Psychrobacter_sp._S23_bc19__testmultiplegenomes.RAST.CDS.2199 | -
LPLIPAL1A120: Lysophospholipase L1 (2-acylglycerophosphotidate, n-C12:0) | 1-acyl-sn-glycerol 3-phosphate(2-) + H2O => laurate + Glycerol 3-phosphate + H+ | cytosol | - | Psychrobacter_sp._S23_bc19__testmultiplegenomes.RAST.CDS.746 or Psychrobacter_sp._S23_bc19__testmultiplegenomes.RAST.CDS.606 | -
G3PAT140: glycerol-3-phosphate acyltransferase (C14:0) | Glycerol 3-phosphate + Myristoyl-ACP (n-C14:0ACP) => 1-tetradecanoyl-sn-glycerol 3-phosphate + acyl carrier protein | cytosol | 2.3.1.15 | Psychrobacter_sp._S23_bc19__testmultiplegenomes.RAST.CDS.2667 | -
AGPAT140: 1-tetradecanoyl-sn-glycerol 3-phosphate O-acyltransferase (n-C14:0) | 1-tetradecanoyl-sn-glycerol 3-phosphate + Myristoyl-ACP (n-C14:0ACP) => acyl carrier protein + 1,2-ditetradecanoyl-sn-glycerol 3-phosphate | cytosol | 2.3.1.51 | Psychrobacter_sp._S23_bc19__testmultiplegenomes.RAST.CDS.2355 | -
PMTCOATA: hexadecanoyl-ACP[acyl-carrier-protein] transferase | CoA + Palmitoyl-ACP (n-C16:0ACP) <=> acyl carrier protein + Palmitoyl-CoA (n-C16:0CoA) | cytosol | - | Psychrobacter_sp._S23_bc19__testmultiplegenomes.RAST.CDS.2201 | -
STCOATA: stearyl-ACP[acyl-carrier-protein] transferase | CoA + Octadecanoyl-ACP (n-C18:0ACP) <=> acyl carrier protein + Stearoyl-CoA (n-C18:0CoA) | cytosol | - | Psychrobacter_sp._S23_bc19__testmultiplegenomes.RAST.CDS.2201 | -
TDCOATA: tetradecanoyl-ACP[acyl-carrier-protein] transferase | CoA + Myristoyl-ACP (n-C14:0ACP) <=> acyl carrier protein + Tetradecanoyl-CoA (n-C14:0CoA) | cytosol | - | Psychrobacter_sp._S23_bc19__testmultiplegenomes.RAST.CDS.2201 | -
LPLIPAL1A140: Lysophospholipase L1 (2-acylglycerophosphotidate, n-C14:0) | 1-tetradecanoyl-sn-glycerol 3-phosphate + H2O => Glycerol 3-phosphate + H+ + tetradecanoate (n-C14:0) | cytosol | - | Psychrobacter_sp._S23_bc19__testmultiplegenomes.RAST.CDS.606 or Psychrobacter_sp._S23_bc19__testmultiplegenomes.RAST.CDS.746 | -
G3PAT141: glycerol-3-phosphate acyltransferase (C14:1) | Glycerol 3-phosphate + cis-tetradec-7-enoyl-[acyl-carrier protein] (n-C14:1) => 1-tetradec-7-enoyl-sn-glycerol 3-phosphate + acyl carrier protein | cytosol | 2.3.1.15 | Psychrobacter_sp._S23_bc19__testmultiplegenomes.RAST.CDS.2667 or Psychrobacter_sp._S23_bc19__testmultiplegenomes.RAST.CDS.2199 | -
LPLIPAL1A141: Lysophospholipase L1 (2-acylglycerophosphotidate, n-C14:1) | 1-tetradec-7-enoyl-sn-glycerol 3-phosphate + H2O => Glycerol 3-phosphate + H+ + tetradecenoate (n-C14:1) | cytosol | - | Psychrobacter_sp._S23_bc19__testmultiplegenomes.RAST.CDS.746 or Psychrobacter_sp._S23_bc19__testmultiplegenomes.RAST.CDS.606 | -
G3PAT160: glycerol-3-phosphate acyltransferase (C16:0) | Glycerol 3-phosphate + Palmitoyl-ACP (n-C16:0ACP) => 1-hexadecanoyl-sn-glycerol 3-phosphate + acyl carrier protein | cytosol | 2.3.1.15 | Psychrobacter_sp._S23_bc19__testmultiplegenomes.RAST.CDS.2667 or Psychrobacter_sp._S23_bc19__testmultiplegenomes.RAST.CDS.2199 | -
LPLIPAL1A160: Lysophospholipase L1 (2-acylglycerophosphotidate, n-C16:0) | 1-hexadecanoyl-sn-glycerol 3-phosphate + H2O => Glycerol 3-phosphate + H+ + Hexadecanoate (n-C16:0) | cytosol | - | Psychrobacter_sp._S23_bc19__testmultiplegenomes.RAST.CDS.606 or Psychrobacter_sp._S23_bc19__testmultiplegenomes.RAST.CDS.746 | -
G3PAT161: glycerol-3-phosphate acyltransferase (C16:1) | Glycerol 3-phosphate + cis-hexadec-9-enoyl-[acyl-carrier protein] (n-C16:1) => 1-hexadec-9-enoyl-sn-glycerol 3-phosphate + acyl carrier protein | cytosol | 2.3.1.15 | Psychrobacter_sp._S23_bc19__testmultiplegenomes.RAST.CDS.2667 | -
LPLIPAL1A161: Lysophospholipase L1 (2-acylglycerophosphotidate, n-C16:1) | 1-hexadec-9-enoyl-sn-glycerol 3-phosphate + H2O => Glycerol 3-phosphate + H+ + Hexadecenoate (n-C16:1) | cytosol | - | Psychrobacter_sp._S23_bc19__testmultiplegenomes.RAST.CDS.746 or Psychrobacter_sp._S23_bc19__testmultiplegenomes.RAST.CDS.606 | -
G3PAT180: glycerol-3-phosphate acyltransferase (C18:0) | Glycerol 3-phosphate + Octadecanoyl-ACP (n-C18:0ACP) => 1-octadecanoyl-sn-glycerol 3-phosphate + acyl carrier protein | cytosol | 2.3.1.15 | Psychrobacter_sp._S23_bc19__testmultiplegenomes.RAST.CDS.2667 | -
AGPAT180: 1-octadecanoyl-sn-glycerol 3-phosphate O-acyltransferase (n-C18:0) | 1-octadecanoyl-sn-glycerol 3-phosphate + Octadecanoyl-ACP (n-C18:0ACP) => acyl carrier protein + 1,2-dioctadecanoyl-sn-glycerol 3-phosphate | cytosol | 2.3.1.51 | - | -
PLIPA1A180: Phospholipase A1 (phosphatidate, n-C18:0) | H2O + 1,2-dioctadecanoyl-sn-glycerol 3-phosphate => 2-octadecanoyl-sn-glycerol 3-phosphate + octadecanoate (n-C18:0) | cytosol | - | Psychrobacter_sp._S23_bc19__testmultiplegenomes.RAST.CDS.2512 | -
LPLIPAL2A180: Lysophospholipase L2 (2-acylglycerophosphotidate, n-C18:0) | 2-octadecanoyl-sn-glycerol 3-phosphate + H2O => Glycerol 3-phosphate + 2 H+ + octadecanoate (n-C18:0) | cytosol | 3.1.1.5 | Psychrobacter_sp._S23_bc19__testmultiplegenomes.RAST.CDS.746 or Psychrobacter_sp._S23_bc19__testmultiplegenomes.RAST.CDS.606 | -
G3PAT181: glycerol-3-phosphate acyltransferase (C18:1) | Glycerol 3-phosphate + cis-octadec-11-enoyl-[acyl-carrier protein] (n-C18:1) => 1-octadec-11-enoyl-sn-glycerol 3-phosphate + acyl carrier protein | cytosol | 2.3.1.15 | Psychrobacter_sp._S23_bc19__testmultiplegenomes.RAST.CDS.2667 | -
AGPAT181: 1-octadec-7-enoyl-sn-glycerol 3-phosphate O-acyltransferase (n-C18:1) | 1-octadec-11-enoyl-sn-glycerol 3-phosphate + cis-octadec-11-enoyl-[acyl-carrier protein] (n-C18:1) => acyl carrier protein + 1,2-dioctadec-11-enoyl-sn-glycerol 3-phosphate | cytosol | 2.3.1.51 | Psychrobacter_sp._S23_bc19__testmultiplegenomes.RAST.CDS.2355 | -
DASYN181: CDP-diacylglycerol synthetase (n-C18:1) | CTP + H+ + 1,2-dioctadec-11-enoyl-sn-glycerol 3-phosphate => CDP-1,2-dioctadec-11-enoylglycerol + Diphosphate | cytosol | 2.7.7.41 | Psychrobacter_sp._S23_bc19__testmultiplegenomes.RAST.CDS.2100 or Psychrobacter_sp._S23_bc19__testmultiplegenomes.RAST.CDS.625 | -
PGSA181: Phosphatidylglycerol synthase (n-C18:1) | CDP-1,2-dioctadec-11-enoylglycerol + Glycerol 3-phosphate => CMP + H+ + Phosphatidylglycerophosphate (dioctadec-11-enoyl, n-C18:1) | cytosol | 2.7.8.5 | Psychrobacter_sp._S23_bc19__testmultiplegenomes.RAST.CDS.2584 | -
PGPP181: phosphatidylglycerol phosphate phosphatase (n-C18:1) | H2O + Phosphatidylglycerophosphate (dioctadec-11-enoyl, n-C18:1) => Phosphatidylglycerol (dioctadec-11-enoyl, n-C18:1) + phosphate | cytosol | 3.1.3.27 | Psychrobacter_sp._S23_bc19__testmultiplegenomes.RAST.CDS.2994 | -
PSSA181: Phosphatidylserine syntase (n-C18:1) | CDP-1,2-dioctadec-11-enoylglycerol + L-serine => CMP + H+ + phosphatidylserine (dioctadec-11-enoyl, n-C18:1) | cytosol | 2.7.8.8 | Psychrobacter_sp._S23_bc19__testmultiplegenomes.RAST.CDS.2159 | -
PSD181: Phosphatidylserine decarboxylase (n-C18:1) | H+ + phosphatidylserine (dioctadec-11-enoyl, n-C18:1) => CO2 + phosphatidylethanolamine (dioctadec-11-enoyl, n-C18:1) | cytosol | 4.1.1.65 | Psychrobacter_sp._S23_bc19__testmultiplegenomes.RAST.CDS.82 | -
LPLIPAL1A181: Lysophospholipase L1 (2-acylglycerophosphotidate, n-C18:1) | 1-octadec-11-enoyl-sn-glycerol 3-phosphate + H2O => Glycerol 3-phosphate + H+ + octadecenoate (n-C18:1) | cytosol | - | Psychrobacter_sp._S23_bc19__testmultiplegenomes.RAST.CDS.606 or Psychrobacter_sp._S23_bc19__testmultiplegenomes.RAST.CDS.746 | -
G3PATAI15: anteisopentadecanoyl-glycerol-3-phosphate O-acyltransferase | fa4coa,Anteiso-C15:0 CoA Anteisopentadecanoyl-CoA + Glycerol 3-phosphate + H+ => 1-anteisopentadecanoyl-sn-glycerol 3-phosphate (12-methyl-tetradecanoyl, anteiso-C15) + CoA | cytosol | - | Psychrobacter_sp._S23_bc19__testmultiplegenomes.RAST.CDS.2667 | -
G3PATAI17: anteisoheptadecanoyl-glycerol-3-phosphate O-acyltransferase | fa12coa,Anteiso-C17:0 CoA Anteisoheptadecanoyl-CoA + Glycerol 3-phosphate => 1-anteisoheptadecanoyl-sn-glycerol 3-phosphate (14-methyl-hexadecanoyl, anteiso-C17) + CoA | cytosol | - | Psychrobacter_sp._S23_bc19__testmultiplegenomes.RAST.CDS.2667 | -
G3PATI14: isotetradecanoyl-glycerol-3-phosphate O-acyltransferase | Glycerol 3-phosphate + H+ + fa1coa,Iso-C14:0 CoA Isotetradecanoyl-CoA => 1-isotetradecanoyl-sn-glycerol 3-phosphate (12-methyl-tridecanoyl, iso-C14) + CoA | cytosol | - | Psychrobacter_sp._S23_bc19__testmultiplegenomes.RAST.CDS.2667 | -
G3PATI15: isopentadecanoyl-glycerol-3-phosphate O-acyltransferase | Glycerol 3-phosphate + H+ + fa3coa,Iso-C15:0 CoA Isopentadecanoyl-CoA => 1-isopentadecanoyl-sn-glycerol 3-phosphate (13-methyl-tetradecanoyl, iso-C15) + CoA | cytosol | - | Psychrobacter_sp._S23_bc19__testmultiplegenomes.RAST.CDS.2667 | -
G3PATI16: isohexadecanoyl-glycerol-3-phosphate O-acyltransferase | Glycerol 3-phosphate + H+ + fa6coa,Iso-C16:0 CoA Isohexadecanoyl-CoA => 1-isohexadecanoyl-sn-glycerol 3-phosphate (14-methyl-pentadecanoyl, iso-C16) + CoA | cytosol | - | Psychrobacter_sp._S23_bc19__testmultiplegenomes.RAST.CDS.2667 | -
G3PATI17: isoheptadecanoyl-glycerol-3-phosphate O-acyltransferase | Glycerol 3-phosphate + fa11coa, Iso-C17:0 CoA Isoheptadecanoyl-CoA => 1-isoheptadecanoyl-sn-glycerol 3-phosphate (15-methyl-hexadecanoyl, iso-C17) + CoA | cytosol | - | Psychrobacter_sp._S23_bc19__testmultiplegenomes.RAST.CDS.2667 | -
G3PD1: Glycerol-3-Phosphate Dehydrogenase (NAD) | Glycerol 3-phosphate + NAD+ <=> Dihydroxyacetone phosphate + H+ + NADH | cytosol | 1.1.1.8, 1.1.1.94 | Psychrobacter_sp._S23_bc19__testmultiplegenomes.RAST.CDS.978 | -
ALKP: Alkaline Phosphatase | Dihydroxyacetone phosphate + H2O => glycerone + phosphate | cytosol | 3.1.3, 3.1.3.1, 3.1.3.2 | Psychrobacter_sp._S23_bc19__testmultiplegenomes.RAST.CDS.2976 or Psychrobacter_sp._S23_bc19__testmultiplegenomes.RAST.CDS.1962 | -
G3PD2: glycerol-3-phosphate dehydrogenase (NADP) | Glycerol 3-phosphate + NADP+ => Dihydroxyacetone phosphate + H+ + NADPH | cytosol | 1.1.1.94 | Psychrobacter_sp._S23_bc19__testmultiplegenomes.RAST.CDS.978 | -
G3PD5: glycerol-3-phosphate dehydrogenase (ubiquinone-8) | Glycerol 3-phosphate + Ubiquinone-8 => Dihydroxyacetone phosphate + Ubiquinol-8 | cytosol | - | Psychrobacter_sp._S23_bc19__testmultiplegenomes.RAST.CDS.2866 | -
G3PD6: glycerol-3-phosphate dehydrogenase (menaquinone-8) | Glycerol 3-phosphate + Menaquinone 8 => Dihydroxyacetone phosphate + Menaquinol 8 | cytosol | - | Psychrobacter_sp._S23_bc19__testmultiplegenomes.RAST.CDS.2866 | -
G3PD7: glycerol-3-phosphate dehydrogenase (demethylmenaquinone-8) | 2-Demethylmenaquinone 8 + Glycerol 3-phosphate => 2-Demethylmenaquinol 8 + Dihydroxyacetone phosphate | cytosol | 1.1.99.5 | Psychrobacter_sp._S23_bc19__testmultiplegenomes.RAST.CDS.2866 | -
G3PD8i: glycerol 3 phosphate dehydrogenase FAD irreversible | FAD + Glycerol 3-phosphate => Dihydroxyacetone phosphate + FADH2 | cytosol | - | Psychrobacter_sp._S23_bc19__testmultiplegenomes.RAST.CDS.2866 | -
PGSAAI15: anteisopentadecanoyl-CDPdiacylglycerolsn-glycerol-3-phosphate 3-phosphatidyltransferase | CDP-1,2-dianteisopentadecanoylglycerol (12-methyl-tetradecanoyl, anteiso-C15) + Glycerol 3-phosphate => CMP + H+ + Phosphatidylglycerophosphate (12-methyl-tetradecanoyl, anteiso-C15) | cytosol | - | Psychrobacter_sp._S23_bc19__testmultiplegenomes.RAST.CDS.2584 | -
PGPPAI15: anteisopentadecanoyl-Phosphatidylglycerophosphate phosphohydrolase | H2O + Phosphatidylglycerophosphate (12-methyl-tetradecanoyl, anteiso-C15) => Phosphatidylglycerol (12-methyl-tetradecanoyl, anteiso-C15) + phosphate | cytosol | - | Psychrobacter_sp._S23_bc19__testmultiplegenomes.RAST.CDS.2994 | -
PGSAAI17: anteisoheptadecanoyl-CDPdiacylglycerolsn-glycerol-3-phosphate 3-phosphatidyltransferase | CDP-1,2-dianteisoheptadecanoylglycerol (14-methyl-hexadecanoyl, anteiso-C17) + Glycerol 3-phosphate => CMP + H+ + Phosphatidylglycerophosphate (14-methyl-hexadecanoyl, anteiso-C17) | cytosol | - | Psychrobacter_sp._S23_bc19__testmultiplegenomes.RAST.CDS.2584 | -
PGPPAI17: anteisoheptadecanoyl-Phosphatidylglycerophosphate phosphohydrolase | H2O + Phosphatidylglycerophosphate (14-methyl-hexadecanoyl, anteiso-C17) => Phosphatidylglycerol (14-methyl-hexadecanoyl, anteiso-C17) + phosphate | cytosol | - | Psychrobacter_sp._S23_bc19__testmultiplegenomes.RAST.CDS.2994 | -
PGSAI14: isotetradecanoyl-CDPdiacylglycerolsn-glycerol-3-phosphate 3-phosphatidyltransferase | CDP-1,2-diisotetradecanoylglycerol (12-methyl-tridecanoyl, iso-C14) + Glycerol 3-phosphate => CMP + H+ + Phosphatidylglycerophosphate (12-methyltridecanoyl, iso-C14) | cytosol | - | Psychrobacter_sp._S23_bc19__testmultiplegenomes.RAST.CDS.2584 | -
PGPPI14: isotetradecanoyl-Phosphatidylglycerophosphate phosphohydrolase | H2O + Phosphatidylglycerophosphate (12-methyltridecanoyl, iso-C14) => Phosphatidylglycerol (12-methyltridecanoyl, iso-C14) + phosphate | cytosol | - | Psychrobacter_sp._S23_bc19__testmultiplegenomes.RAST.CDS.2994 | -
PGSAI15: isopentadecanoyl-CDPdiacylglycerolsn-glycerol-3-phosphate 3-phosphatidyltransferase | CDP-1,2-diisopentadecanoylglycerol (13-methyl-tetradecanoyl, iso-C15) + Glycerol 3-phosphate => CMP + H+ + Phosphatidylglycerophosphate (13-methyltetradecanoyl, iso-C15) | cytosol | - | Psychrobacter_sp._S23_bc19__testmultiplegenomes.RAST.CDS.2584 | -